De Novo Triacylglycerol Biosynthesis TG(18:2(9Z,12Z)/20:2(11Z,14Z)/20:3(5Z,8Z,11Z)) (SMP0066738, PW067748)

Organism: Mus musculus
Category: Metabolic

Summary:
A triglyceride (TG, triacylglycerol, TAG, or triacylglyceride) is an ester derived from glycerol and three fatty acids. Triglycerides are the main constituents of body fat in humans and other animals, as well as vegetable fat. They are also present in the blood to enable the bidirectional transference of adipose fat and blood glucose from the liver, and are a major component of human skin oils (Wikipedia). De novo biosynthesis of triglycerides is also known as the phosphatidic acid pathway, and it is mainly associated with the liver and adipose tissue. All membrane-localized enzymes are coloured dark green in the image. First, dihydroxyacetone phosphate (or glycerone phosphate) from glycolysis is used by the cytosolic enzyme glycerol-3-phosphate dehydrogenase [NAD(+)] to synthesize sn-glycerol 3-phosphate. Second, the mitochondrial outer membrane enzyme glycerol-3-phosphate acyltransferase esterifies an acyl-group to the sn-1 position of sn-glycerol 3-phosphate to form 1-acyl-sn-glycerol 3-phosphate (lysophosphatidic acid or LPA). The next three steps are localized to the endoplasmic reticulum membrane. The enzyme 1-acyl-sn-glycerol-3-phosphate acyltransferase converts LPA into phosphatidic acid (1,2-diacyl-sn-glycerol 3-phosphate) by esterifying an acyl-group to the sn-2 position of the glycerol backbone. Next, magnesium-dependent phosphatidate phosphatase catalyzes the conversion of phosphatidic acid into diacylglycerol. Last, the enzyme diacylglycerol O-acyltransferase synthesizes triacylglycerol from diacylglycerol and a fatty acyl-CoA.

Reactions and transport:
1. NADH + Dihydroxyacetone phosphate + Hydrogen Ion => NAD + Glycerol 3-phosphate; enzyme: Glycerol-3-phosphate dehydrogenase [NAD(+)], cytoplasmic (Gpd1)
2. Linoleoyl-CoA + Glycerol 3-phosphate => Coenzyme A + LPA(18:2(9Z,12Z)/0:0); enzyme: Glycerol-3-phosphate acyltransferase 1, mitochondrial (Gpam)
3. Transport: LPA(18:2(9Z,12Z)/0:0) [Mitochondrial Outer Membrane] => LPA(18:2(9Z,12Z)/0:0) [Endoplasmic Reticulum Membrane]
4. LPA(18:2(9Z,12Z)/0:0) + Eicosadienoyl-CoA => Coenzyme A + PA(18:2(9Z,12Z)/20:2(11Z,14Z)); enzyme: 1-acyl-sn-glycerol-3-phosphate acyltransferase beta (Agpat2)
5. Water + PA(18:2(9Z,12Z)/20:2(11Z,14Z)) => Phosphate + DG(18:2(9Z,12Z)/20:2(11Z,14Z)/0:0); enzyme: Phosphatidate phosphatase LPIN1 (Lpin1)
6. Meadoyl-CoA + DG(18:2(9Z,12Z)/20:2(11Z,14Z)/0:0) => Coenzyme A + TG(18:2(9Z,12Z)/20:2(11Z,14Z)/20:3(5Z,8Z,11Z)); enzyme: Diacylglycerol O-acyltransferase 1 (Dgat1)

Linked pathways:
Glycolysis via Dihydroxyacetone phosphate

Proteins:
Diacylglycerol O-acyltransferase 1 (Dgat1, Q9Z2A7); Glycerol-3-phosphate acyltransferase 1, mitochondrial (Gpam, Q61586); Phosphatidate phosphatase LPIN1 (Lpin1, Q91ZP3); 1-acyl-sn-glycerol-3-phosphate acyltransferase beta (Agpat2, Q8K3K7); Glycerol-3-phosphate dehydrogenase [NAD(+)], cytoplasmic (Gpd1, P13707)

Metabolites:
Coenzyme A; DG(18:2(9Z,12Z)/20:2(11Z,14Z)/0:0); Dihydroxyacetone phosphate; Eicosadienoyl-CoA; Glycerol 3-phosphate; Hydrogen Ion; LPA(18:2(9Z,12Z)/0:0); Linoleoyl-CoA; Meadoyl-CoA; NAD; NADH; PA(18:2(9Z,12Z)/20:2(11Z,14Z)); Phosphate; TG(18:2(9Z,12Z)/20:2(11Z,14Z)/20:3(5Z,8Z,11Z)); Water